Pentose and glucuronate interconversions in an organism or community that the file does not name
Subsystem of Aliivibrio_sp_A11_bc57_testmultiplegenomes (TheMEMOLab/SalmonMicrobialGenomeAtlas_SMGA), a genome-scale metabolic model of an organism or community that the file does not name. It holds 4 reactions and 4 genes.

1. arabinose-5-phosphate isomerase, EC 5.3.1.13
   D-ribulose 5-phosphate(2-) <-> D-Arabinose 5-phosphate  (cytosol)
   Genes: Aliivibrio_sp._A11_bc57__testmultiplegenomes.RAST.CDS.1875

2. 2-dehydro-3-deoxygluconokinase, EC 2.7.1.178, 2.7.1.45
   2-Dehydro-3-deoxy-D-gluconate + ATP -> 2-Dehydro-3-deoxy-D-gluconate 6-phosphate + ADP + H+  (cytosol)
   Genes: Aliivibrio_sp._A11_bc57__testmultiplegenomes.RAST.CDS.3213

3. ATP:D-ribulose-5-phosphate 1-phosphotransferase
   ATP + D-ribulose 5-phosphate(2-) <-> ADP + H+ + D-Ribulose 1,5-bisphosphate  (cytosol)
   Genes: Aliivibrio_sp._A11_bc57__testmultiplegenomes.RAST.CDS.2060

4. UDPglucoseNAD+ oxidoreductase
   H2O + 2 NAD+ + UDPglucose <-> 3 H+ + 2 NADH + UDP-D-glucuronate  (cytosol)
   Genes: Aliivibrio_sp._A11_bc57__testmultiplegenomes.RAST.CDS.2076

Genes: Aliivibrio_sp._A11_bc57__testmultiplegenomes.RAST.CDS.1875, Aliivibrio_sp._A11_bc57__testmultiplegenomes.RAST.CDS.3213, Aliivibrio_sp._A11_bc57__testmultiplegenomes.RAST.CDS.2060, Aliivibrio_sp._A11_bc57__testmultiplegenomes.RAST.CDS.2076